KBase model GCF_000025345.1: Citrate cycle (TCA cycle)
Organism: Geodermatophilus obscurus DSM 43160
8 reactions and 10 genes.
The model file names no subsystems; reactions are grouped by the subsystem or pathway that their identifiers have in BiGG, VMH, KEGG or MetaCyc, so a group may be only a fragment of its pathway.

1. (S)-malate:NAD+ oxidoreductase (rxn00248_c0), EC 1.1.1.299, 1.1.1.37
   NAD + L-Malate <=> NADH + Oxaloacetate + H+  (cytosol)
   Genes: GOBS_RS17680 and GOBS_RS21595
   KEGG R00342

2. acetyl-CoA:oxaloacetate C-acetyltransferase (thioester-hydrolysing) (rxn00256_c0), EC 2.3.3.1, 2.3.3.16, 2.3.3.3
   H2O + Acetyl-CoA + Oxaloacetate => CoA + H+ + Citrate  (cytosol)
   Genes: GOBS_RS04120 and GOBS_RS04960
   KEGG R00351

3. citrate hydro-lyase (cis-aconitate-forming) (rxn00974_c0), EC 4.2.1.3, 4.2.1.4
   Citrate <=> H2O + cis-Aconitate  (cytosol)
   Genes: GOBS_RS13845 and GOBS_RS10175
   KEGG R01325

4. isocitrate hydro-lyase (cis-aconitate-forming) (rxn01388_c0), EC 4.2.1.3
   Isocitrate <=> H2O + cis-Aconitate  (cytosol)
   Genes: GOBS_RS13845 and GOBS_RS10175
   KEGG R01900

5. Succinate:CoA ligase (ADP-forming) (rxn00285_c0), EC 6.2.1.5
   ATP + CoA + Succinate <=> ADP + Phosphate + Succinyl-CoA  (cytosol)
   Genes: GOBS_RS21645 and GOBS_RS21640
   KEGG R00405

6. (S)-malate hydro-lyase (fumarate-forming) (rxn00799_c0), EC 4.2.1.2
   L-Malate <=> H2O + Fumarate  (cytosol)
   Genes: GOBS_RS04965
   KEGG R01082

7. Isocitrate:NADP+ oxidoreductase (decarboxylating) (rxn01387_c0), EC 1.1.1.42
   NADP + Isocitrate <=> NADPH + H+ + Oxalosuccinate  (cytosol)
   Genes: GOBS_RS21590
   KEGG R01899

8. oxalosuccinate carboxy-lyase (2-oxoglutarate-forming) (rxn00199_c0), EC 1.1.1.42, 4.1.1.-
   H+ + Oxalosuccinate => CO2 + 2-Oxoglutarate  (cytosol)
   Genes: GOBS_RS21590
   KEGG R00268

Genes: GOBS_RS21590, GOBS_RS17680, GOBS_RS21595, GOBS_RS21645, GOBS_RS21640, GOBS_RS04965, GOBS_RS13845, GOBS_RS10175, GOBS_RS04120, GOBS_RS04960